BiGG (Jingyi-Cai/OptME): Biotin metabolism
Organism: an organism or community that the file does not name
12 reactions.
The model file names no subsystems; reactions are grouped by the subsystem or pathway that their identifiers have in BiGG, VMH, KEGG or MetaCyc, so a group may be only a fragment of its pathway.

1. Biotinidase (biotin), nuclear, EC 3.5.1.12
   Biocyt c + H2O => Biotin + L-Lysine  (nucleus)

2. Biotinidase (biotin), extracellular, EC 3.5.1.12
   Biocyt c + H2O => Biotin + L-Lysine  (extracellular space)

3. Proteolysis of apoC-Lys-btn
   Holocarboxylase (biotin covalent bound to Lys residue of apoC) + H2O => Apocarboxlase (no lys residue) + Biocyt c  (cytosol)

4. Apocarboxylase formation
   Apocarboxlase (no lys residue) + L-Lysine => Apocarboxylase (Lys residue) + H2O + H+  (cytosol)

5. Holocarboxylase synthestase (biotin protein ligase)
   Apocarboxylase (Lys residue) + Biotinyl 5 AMP => AMP + Holocarboxylase (biotin covalent bound to Lys residue of apoC) + H+  (cytosol)

6. Biotinidase (biotin), EC 3.5.1.12
   Biocyt c + H2O => Biotin + L-Lysine  (cytosol)

7. Biotin acetyl CoA carboxylase ligase, EC 6.2.1.11, 6.3.4.10, 6.3.4.11
   ATP + Biotin + H+ => Biotinyl 5 AMP + Diphosphate  (cytosol)

8. Apocarboxylase formation, mitochondrial
   Apocarboxlase (no lys residue) + L-Lysine => Apocarboxylase (Lys residue) + H2O + H+  (mitochondrion)

9. Holocarboxylase synthestase (biotin protein ligase), mitochondrial
   Apocarboxylase (Lys residue) + Biotinyl 5 AMP => AMP + Holocarboxylase (biotin covalent bound to Lys residue of apoC) + H+  (mitochondrion)

10. Proteolysis of apoC-Lys-btn, mitochondrial
   Holocarboxylase (biotin covalent bound to Lys residue of apoC) + H2O => Apocarboxlase (no lys residue) + Biocyt c  (mitochondrion)

11. Biotinidase (biotin), mitochondrial, EC 3.5.1.12
   Biocyt c + H2O => Biotin + L-Lysine  (mitochondrion)

12. Biotin-[acetyl-CoA-carboxylase] ligase, mitochondrial, EC 6.2.1.11, 6.3.4.10, 6.3.4.11
   ATP + Biotin + H+ => Biotinyl 5 AMP + Diphosphate  (mitochondrion)